# Cardiolipin Biosynthesis CL(14:1(11Z)/16:1(11Z)/18:0/18:1(11Z)) (PW010098)

Organism: Saccharomyces cerevisiae S288C
Source: YMDB

## Proteins
Probable 1-acyl-sn-glycerol-3-phosphate acyltransferase (SLC1, YDL052C, P33333); Glycerol-3-phosphate O-acyltransferase 1 (GPT1, YBL011W, P32784); Glycerol-3-phosphate O-acyltransferase 2 (GPT2, YKR067W, P36148); Lysophospholipid acyltransferase (ALE1, YOR175C, Q08548); CDP-diacylglycerol--glycerol-3-phosphate 3-phosphatidyltransferase (PGS1, YCL004W, P25578); Phosphatidate cytidylyltransferase (CDS1, YBR029C, P38221); Cardiolipin synthase (CRD1, YDL142C, Q07560); Lipase 5 (TGL5, YOR081C, Q12043); Lipase 4 (TGL4, YKR089C, P36165); Phosphatidylglycerophosphatase GEP4, mitochondrial (GEP4, YHR100C, P38812); Taz1p (N1NWI7); Cld1p (N1P9W4); Mitochondrial distribution and morphology protein 35 (MDM35, YKL053C-A, O60200); Mitochondrial distribution and morphology protein 10 (MDM10, YAL010C, P18409); Maintenance of mitochondrial morphology protein 1 (MMM1, YLL006W, P41800); Mitochondrial distribution and morphology protein 34 (MDM34, YGL219C, P53083); Phosphatidate cytidylyltransferase, mitochondrial (TAM41, YGR046W, P53230); Protein UPS1, mitochondrial (UPS1, YLR193C, Q05776); Lysophosphatidic acid:oleoyl-CoA acyltransferase 1 (LOA1, YPR139C, Q06508); Mitochondrial distribution and morphology protein 12 (MDM12, YOL009C, Q92328)

## Metabolites
Coenzyme A; Glycerol 3-phosphate; Pyrophosphate; LPA(16:0/0:0); Cytidine triphosphate; Palmityl-CoA; Dihydroxyacetone phosphate; Cytidine monophosphate; NADPH; NADP; hexadec-2-enoyl-CoA; palmitoyl-CoA; hydron; water; phosphate; PA(16:0/16:1(9Z)); CL(14:1(11Z)/16:1(11Z)/18:0/18:1(11Z)); 1-MLCL(0:0/16:0/16:0/16:0); 2-MLCL(16:0/16:0/16:0/0:0); CDP-DG(14:1(11Z)/16:1(11Z)); CDP-DG(18:0/18:1(11Z)); PA(14:1(11Z)/16:1(11Z)); PGP(14:1(11Z)/16:1(11Z)); PG(14:1(11Z)/16:1(11Z)); Glycerone phosphate

## Reactions of these enzymes among the pathway's metabolites
1. PA(14:1(11Z)/16:1(11Z)) + Hydrogen Ion + Cytidine triphosphate => Pyrophosphate + CDP-DG(14:1(11Z)/16:1(11Z)); enzyme: Phosphatidate cytidylyltransferase (CDS1), Phosphatidate cytidylyltransferase, mitochondrial (TAM41)
2. CDP-DG(14:1(11Z)/16:1(11Z)) + Glycerol 3-phosphate => PGP(14:1(11Z)/16:1(11Z)) + Hydrogen Ion + Cytidine monophosphate; enzyme: CDP-diacylglycerol--glycerol-3-phosphate 3-phosphatidyltransferase (PGS1)
3. PGP(14:1(11Z)/16:1(11Z)) + Water => Phosphate + PG(14:1(11Z)/16:1(11Z)); enzyme: Phosphatidylglycerophosphatase GEP4, mitochondrial (GEP4)
4. PG(14:1(11Z)/16:1(11Z)) + CDP-DG(18:0/18:1(11Z)) => Cytidine monophosphate + Hydrogen Ion + CL(14:1(11Z)/16:1(11Z)/18:0/18:1(11Z)); enzyme: Cardiolipin synthase (CRD1)
5. CL(14:1(11Z)/16:1(11Z)/18:0/18:1(11Z)) => 1-MLCL(0:0/16:0/16:0/16:0); enzyme: Cld1p (N1P9W4)
6. 2-MLCL(16:0/16:0/16:0/0:0) => CL(14:1(11Z)/16:1(11Z)/18:0/18:1(11Z)); enzyme: Taz1p (N1NWI7)